blankName (saracardoso/Metabolic_Models): Cholesterol metabolism
Organism: Homo sapiens
57 reactions and 31 genes.

1. MAR01437, EC 2.3.3.10
   acetoacetyl-CoA + acetyl-CoA + H2O -> CoA + H+ + HMG-CoA  (cytosol)
   Genes: HMGCS1
   Evidence: PMID 7913309, 11087424, 11108725, 1358203, 7893153

2. MAR01451, EC 4.1.1.33
   (R)-5-diphosphomevalonate + ATP -> ADP + CO2 + isopentenyl-pPP + Pi  (cytosol)
   Genes: MVD
   Evidence: PMID 8626466, 11108725, 12121718, 12520181, 12736493, 12913254, 14972328, 15467276, 17180682, 8626466, 9375384

3. MAR01457, EC 2.5.1.1, 2.5.1.10, 2.5.1.29
   dimethylallyl-PP + isopentenyl-pPP -> geranyl-PP + PPi  (cytosol)
   Genes: GGPS1 or FDPS
   Evidence: PMID 10026212, 9741684, 16684881, 11108725, 12121718, 17180682, 7295734, 8119922, 8188698

4. MAR01460, EC 2.5.1.1, 2.5.1.10, 2.5.1.29
   geranyl-PP + isopentenyl-pPP -> farnesyl-PP + PPi  (cytosol)
   Genes: GGPS1 or FDPS
   Evidence: PMID 10026212, 9741684, 16684881, 11108725, 12121718, 17180682, 7295734, 8119922, 8188698

5. MAR01531, EC 1.14.13.15
   H+ + NADH + O2 + provitamin D3 -> 27alpha-hydroxy-7-dehydrocholesterol + H2O + NAD+  (cytosol)
   Genes: CYP27A1
   Evidence: PMID 11254748, 12581873

6. MAR01570, EC 1.3.1.72
   H+ + NADPH + zymosterol -> cholestenol + NADP+  (cytosol)
   Genes: DHCR24
   Evidence: PMID 12162789, 9291139, 9638657 Closed in the default model.

7. MAR01577, EC 4.1.3.4
   HMG-CoA -> acetoacetate + acetyl-CoA  (mitochondria)
   Genes: HMGCL or HMGCLL1
   Evidence: PMID 8440722, 164460, 8440722 Closed in the default model.

8. MAR01576, EC 6.2.1.16
   acetoacetate + ATP + CoA -> acetoacetyl-CoA + AMP + PPi  (mitochondria)
   Genes: AACS
   Evidence: PMID 4073493 Closed in the default model.

9. MAR03105, EC 2.3.1.9
   acetoacetyl-CoA + CoA <-> 2 acetyl-CoA  (peroxisome)
   Genes: ACAT2
   Evidence: PMID 10064897, 10806397, 1121274, 11330060, 15733928, 1679347, 16927236, 17236799, 1735445, 1979337, 3194209, 6131897, 6378901, 7911016, 8241273

10. MAR04630, EC 1.1.1.34
   2 H+ + HMG-CoA + 2 NADPH -> (R)-mevalonate + CoA + 2 NADP+  (peroxisome)
   Genes: HMGCR
   Evidence: PMID 10698924, 11108725, 12454262, 3745272, 3883347

11. Mevalonate Kinase (ATP) (MAR01520), EC 2.7.1.36
   (R)-mevalonate + ATP -> ADP + H+ + (R)-5-phosphomevalonate  (peroxisome)
   Genes: MVK
   Evidence: PMID 11111079

12. Phosphomevalonate Kinase (MAR01628), EC 2.7.4.2
   ATP + (R)-5-phosphomevalonate -> ADP + (R)-5-diphosphomevalonate  (peroxisome)
   Genes: PMVK
   Evidence: PMID 11111079

13. Diphosphomevalonate Decarboxylase (MAR00441), EC 4.1.1.33
   ATP + (R)-5-diphosphomevalonate -> ADP + CO2 + isopentenyl-pPP + Pi  (peroxisome)
   Genes: MVD
   Evidence: PMID 8188698

14. Dimethylallyltranstransferase (MAR00285), EC 2.5.1.1
   isopentenyl-pPP + dimethylallyl-PP -> PPi + geranyl-PP  (peroxisome)
   Genes: FDPS
   Evidence: PMID 8188698

15. Geranyltranstransferase (MAR01397), EC 2.5.1.10
   isopentenyl-pPP + geranyl-PP -> PPi + farnesyl-PP  (peroxisome)
   Genes: FDPS
   Evidence: PMID 8188698

16. Isopentenyl-Diphosphate D-Isomerase (MAR01468), EC 5.3.3.2
   isopentenyl-pPP <-> dimethylallyl-PP  (peroxisome)
   Genes: IDI1 or IDI2
   Evidence: PMID 11111079

17. Hydroxymethylglutaryl Coenzyme A Lyase (MAR01449), EC 4.1.3.4
   HMG-CoA -> acetyl-CoA + acetoacetate  (peroxisome)
   Genes: HMGCL
   Evidence: PMID 11111079

18. Cytochrome P450 Lanosterol 14-Alpha-Demethylase (NADP) (MAR01497), EC 1.14.14.1
   2 H+ + lanosterol + 3 NADPH + 3 O2 -> 4,4-dimethyl-5alpha-cholesta-8,14,24-trien-3beta-ol + formate + 4 H2O + 3 NADP+  (cytosol)
   Genes: CYP4F8
   Evidence: PMID 10405341

19. Cholesterol Monooxygenase (MAR01578)
   cholesterol + H+ + NADPH + O2 -> H2O + NADP+ + 20-hydroxycholesterol  (mitochondria)
   Evidence: PMID 1525048 Closed in the default model.

20. Squalene Synthase (MAR01715), EC 2.5.1.21
   H+ + NADPH + 2 farnesyl-PP -> NADP+ + 2 PPi + squalene  (endoplasmic reticulum)
   Genes: FDFT1
   Evidence: PMID 1318747

21. Squalene Epoxidase, Endoplasmic Reticular (NADP) (MAR01714), EC 1.14.99.7
   H+ + NADPH + O2 + squalene -> H2O + NADP+ + squalene 2,3-oxide  (endoplasmic reticulum)
   Genes: SQLE
   Evidence: PMID 1964954

22. Lanosterol Synthase (MAR01498), EC 5.4.99.7
   squalene 2,3-oxide -> lanosterol  (endoplasmic reticulum)
   Genes: LSS
   Evidence: PMID 17925399, 17925400, 18830876, 18830877

23. Lanosterol, NADPH:Oxygen Oxidoreductase (14-Methyl Cleaving) (MAR02200), EC 1.14.13.70
   2 H+ + 3 NADPH + 3 O2 + lanosterol -> formate + 4 H2O + 3 NADP+ + 4,4-dimethyl-5alpha-cholesta-8,14,24-trien-3beta-ol  (endoplasmic reticulum)
   Genes: CYP51A1
   Evidence: PMID 11969204, 7946524

24. C-14 Sterol Reductase (MAR00101), EC 1.3.1.70
   H+ + NADPH + 4,4-dimethyl-5alpha-cholesta-8,14,24-trien-3beta-ol -> NADP+ + 14-demethyllanosterol  (endoplasmic reticulum)
   Genes: TM7SF2
   Evidence: PMID 16784888

25. C-4 Sterol Methyl Oxidase (4, 4-Dimethylzymosterol) (MAR00116), EC 4.2.1.17
   3 H+ + 3 NADPH + 3 O2 + 14-demethyllanosterol -> 4 H2O + 3 NADP+ + 4alpha-carboxy-4beta-methyl-5alpha-cholesta-8,24-dien-3beta-ol  (endoplasmic reticulum)
   Genes: MSMO1

26. C-3 Sterol Dehydrogenase (4-Methylzymosterol) (MAR00113)
   NADP+ + 4alpha-carboxy-4beta-methyl-5alpha-cholesta-8,24-dien-3beta-ol -> CO2 + H+ + NADPH + 3-keto-4-methylzymosterol  (endoplasmic reticulum)
   Genes: NSDHL
   Evidence: PMID 10710235, 14506130

27. C-4 Methyl Sterol Oxidase (MAR00117)
   NADP+ + O2 + 3-keto-4-methylzymosterol -> CO2 + H+ + NADPH + Zymosterol Intermediate 2  (endoplasmic reticulum)
   Genes: NSDHL Closed in the default model.

28. C-3 Sterol Keto Reductase (Zymosterol) (MAR00115), EC 4.2.1.17
   H+ + NADPH + Zymosterol Intermediate 2 -> NADP+ + zymosterol  (endoplasmic reticulum)
   Genes: HSD17B4
   Evidence: PMID 12829805 Closed in the default model.

29. 3-Beta-Hydroxysteroid-Delta (8), Delta (7)-Isomerase (MAR00443), EC 5.3.3.5
   zymosterol -> 5alpha-cholesta-7,24-dien-3beta-ol  (endoplasmic reticulum)
   Genes: EBP
   Evidence: PMID 10391219

30. Lathosterol Oxidase (MAR01508), EC 1.3.3.2
   H+ + NADPH + O2 + 5alpha-cholesta-7,24-dien-3beta-ol -> 2 H2O + NADP+ + 7-dehydrodesmosterol  (endoplasmic reticulum)
   Genes: SC5D
   Evidence: PMID 10344195

31. 7-Dehydrocholesterol Reductase (MAR00227), EC 1.3.1.21
   H+ + NADPH + 7-dehydrodesmosterol -> NADP+ + desmosterol  (endoplasmic reticulum)
   Genes: DHCR7
   Evidence: PMID 9465114

32. 24-Dehydrocholesterol Reductase [Precursor] (MAR00222), EC 2.3.1.42
   FADH2 + desmosterol -> cholesterol + FAD  (endoplasmic reticulum)
   Genes: DHCR24
   Evidence: PMID 17984220, 19520779, 19520780 Closed in the default model.

33. Desmosterol Reductase (MAR08218)
   H+ + NADPH + desmosterol -> cholesterol + NADP+  (endoplasmic reticulum)
   Genes: DHCR24
   Evidence: PMID 17015489, 18216769, 6833883, 11229876 Closed in the default model.

34. Delta24-Sterol Reductase (MAR02337), EC 1.3.1.72
   H+ + NADPH + zymosterol -> NADP+ + cholestenol  (endoplasmic reticulum)
   Genes: DHCR24
   Evidence: PMID 12162789, 9291139, 9638657 Closed in the default model.

35. 3-Beta-Hydroxysteroid-Delta (8), Delta (7)-Isomerase (MAR00445), EC 5.3.3.5
   cholestenol -> lathosterol  (endoplasmic reticulum)
   Genes: EBP
   Evidence: PMID 10391219

36. Lathosterol Oxidase (MAR01510), EC 1.3.3.2
   H+ + NADPH + O2 + lathosterol -> 2 H2O + NADP+ + provitamin D3  (endoplasmic reticulum)
   Genes: SC5D or CYP7A1
   Evidence: PMID 10344195 Closed in the default model.

37. 7-Dehydrocholesterol Reductase (MAR00228), EC 1.3.1.21
   H+ + NADPH + provitamin D3 -> cholesterol + NADP+  (endoplasmic reticulum)
   Genes: DHCR7
   Evidence: PMID 15670717

38. Lanosterol D24-Reductase (MAR02206), EC 1.3.1.72
   NADP+ + lathosterol -> H+ + NADPH + 5alpha-cholesta-7,24-dien-3beta-ol  (endoplasmic reticulum)
   Genes: DHCR24
   Evidence: PMID 7946524 Closed in the default model.

39. 5Alpha-Cholest-7-En-3Beta-Ol Delta7-Delta8-Isomerase (MAR02339), EC 5.3.3.5
   lathosterol <-> cholestenol  (endoplasmic reticulum)
   Genes: EBP
   Evidence: PMID 12133002, 4475632, 5810070

40. C-4 Methyl Sterol Oxidase (MAR00118)
   NAD+ + O2 + 3-keto-4-methylzymosterol -> CO2 + H+ + NADH + Zymosterol Intermediate 2  (endoplasmic reticulum)
   Genes: MSMO1 or NSDHL Closed in the default model.

41. Hydroxysteroid (17-Beta) Dehydrogenase 7 (MAR02301), EC 1.1.1.270
   3 H+ + NADP+ + 3-keto-4-methylzymosterol <-> NADPH + 4alpha-methylzymosterol  (endoplasmic reticulum)
   Genes: HSD17B7
   Evidence: PMID 10544267, 12732193, 12829805

42. Biosynthesis of Steroids Enzyme Catalyzed (MAR02302)
   2 H2O + 4alpha-methylzymosterol -> CO2 + 6 H+ + zymosterol  (endoplasmic reticulum)
   Evidence: PMID 11108725

43. C-3 Sterol Dehydrogenase (4-Methylzymosterol) (MAR00114)
   NAD+ + 4alpha-carboxy-4beta-methyl-5alpha-cholesta-8,24-dien-3beta-ol -> CO2 + H+ + NADH + 3-keto-4-methylzymosterol  (endoplasmic reticulum)
   Genes: NSDHL
   Evidence: PMID 12829805 Closed in the default model.

44. 4, 4-Dimethyl-5A-Cholesta-8, 24-Dien-3B-Ol:NADP+ D14-Oxidoreductase (MAR02199), EC 1.3.1.70
   NADP+ + 14-demethyllanosterol <-> H+ + NADPH + 4,4-dimethyl-5alpha-cholesta-8,14,24-trien-3beta-ol  (endoplasmic reticulum)
   Genes: TM7SF2
   Evidence: PMID 11969204, 7946524

45. Methylsterol Monooxygenase (MAR02300), EC 1.14.13.72
   H+ + NADPH + 2 O2 + 14-demethyllanosterol -> 2 H2O + NADP+ + 4alpha-carboxy-4beta-methyl-5alpha-cholesta-8,24-dien-3beta-ol  (endoplasmic reticulum)
   Evidence: PMID 14653780, 6299366, 7430141 Closed in the default model.

46. Presqualene Diphosphate:Farnesyl-Diphosphate Farnesyltransferase (MAR02147), EC 2.5.1.21
   H+ + NADPH + presqualene-PP <-> NADP+ + PPi + squalene  (endoplasmic reticulum)
   Genes: FDFT1
   Evidence: PMID 10449533, 1527001, 7864626, 8509416

47. Farnesyl-Diphosphate:Farnesyl-Diphosphate Farnesyltransferase (MAR02026), EC 2.5.1.21
   2 farnesyl-PP <-> PPi + presqualene-PP  (endoplasmic reticulum)
   Genes: FDFT1
   Evidence: PMID 11108725, 1527001, 17180682, 7864626, 8509416

48. RE3180C (MAR03536)
   3 24,25-dihydrolanosterol + CO2 <-> 2 H2O + 3 4,4-Dimethylcholesta-8(9),14-Dien-3Beta-Ol + 4 One Carbon Unit  (cytosol)
   Evidence: PMID 11111101

49. Delta14-Sterol Reductase (MAR03420), EC 1.3.1.70
   H+ + NADPH + 4,4-Dimethylcholesta-8(9),14-Dien-3Beta-Ol <-> 4,4-dimethyl-5alpha-cholesta-8-en-3-beta-ol + NADP+  (cytosol)
   Genes: TM7SF2
   Evidence: PMID 11111101

50. RE3181C (MAR03598)
   CO2 + 3 lanosterol -> 3 4,4-dimethyl-5alpha-cholesta-8,14,24-trien-3beta-ol + 2 H2O + 4 One Carbon Unit  (cytosol)
   Evidence: PMID 11111101

51. Hydrolysis of 1-Gamma-Linolenoyl-Cholesterol, Cholesterol-Ester (18:3, Delta 6, 9, 12) (MAR09942), EC 3.1.1.13
   H2O + 1-Gamma-Linolenoyl-Cholesterol, Cholesterol-Ester (18:3, Delta 6, 9, 12) -> cholesterol + gamma-linolenate + H+  (lysosome)
   Genes: LIPA or CEL
   Evidence: PMID 377822 Closed in the default model.

52. Hydrolysis of 1-Linoleoyl-Cholesterol, Cholesterol-Ester (18:2, Delta 9, 12) (MAR09943), EC 3.1.1.13
   H2O + 1-Linoleoyl-Cholesterol, Cholesterol-Ester (18:2, Delta 9, 12) -> cholesterol + H+ + linoleate  (lysosome)
   Genes: LIPA or CEL
   Evidence: PMID 377822 Closed in the default model.

53. Hydrolysis of 1-Vaccenoyl-Cholesterol, Cholesterol-Ester (18:1, Delta 11) (MAR09944), EC 3.1.1.13
   H2O + 1-Vaccenoyl-Cholesterol, Cholesterol-Ester (18:1, Delta 11) -> cholesterol + cis-vaccenic acid + H+  (lysosome)
   Genes: LIPA or CEL
   Evidence: PMID 377822 Closed in the default model.

54. Hydrolysis of 1-Timnodnoyl-Cholesterol, Cholesterol-Ester (20:5, Delta 5, 8, 11, 14, 17) (MAR09945), EC 3.1.1.13
   H2O + 1-Timnodnoyl-Cholesterol, Cholesterol-Ester (20:5, Delta 5,8,11,14,17) -> cholesterol + EPA + H+  (lysosome)
   Genes: LIPA or CEL
   Evidence: PMID 377822 Closed in the default model.

55. Hydrolysis of Cholesteryl Arachidonate, Cholesterol-Ester (20:4, Delta 5, 8, 11, 14) (MAR09946), EC 3.1.1.13
   H2O + Cholesteryl Arachidonate, Cholesterol-Ester (20:4, Delta 5,8,11,14) -> arachidonate + cholesterol + H+  (lysosome)
   Genes: LIPA or CEL
   Evidence: PMID 377822 Closed in the default model.

56. Hydrolysis of Cholesteryl Docosahexanoate, Cholesterol-Ester (22:6, Delta 4, 7, 10, 13, 16, 19) (MAR09947), EC 3.1.1.13
   H2O + Cholesteryl Docosahexanoate, Cholesterol-Ester (22:6, Delta 4,7,10,13,16,19) -> cholesterol + DHA + H+  (lysosome)
   Genes: LIPA or CEL
   Evidence: PMID 377822 Closed in the default model.

57. Formation of Mevalonate-Lactone (MAR11506)
   (R)-mevalonate + H+ -> H2O + Mevalonate-Lactone  (cytosol)
   Evidence: PMID 11522061 Closed in the default model.

Genes: HMGCS1, MVD, GGPS1, FDPS, CYP27A1, DHCR24, AACS, HMGCL, HMGCLL1, ACAT2, HMGCR, TM7SF2, NSDHL, HSD17B4, MSMO1, DHCR7, EBP, IDI1, IDI2, CYP4F8, LSS, SC5D, CYP7A1, MVK, PMVK, SQLE, FDFT1, CYP51A1, HSD17B7, LIPA, CEL